GCA_036503815.1 (dienerlab/2026_strain_course): glycolate and glyoxylate degradation I
Organism: an organism or community that the file does not name
6 reactions and 11 genes.

1. Glycolate oxidase, EC 1.1.99.14
   Glycolate + Ubiquinone-8 => Glyoxalate + Ubiquinol-8  (cytosol)
   Genes: AP027764_1_781 and AP027764_1_782 and AP027764_1_783

2. glyoxylate carboxy-lyase (dimerizing; tartronate-semialdehyde-forming), EC 4.1.1.47
   H+ + 2 Glyoxalate => CO2 + Tartronate semialdehyde  (cytosol)
   Genes: AP027764_1_32 or AP027764_1_3300 or AP027764_1_3743 or AP027764_1_4496

3. (R)-Glycerate:NAD+ oxidoreductase, EC 1.1.1.60
   H+ + Tartronate semialdehyde + NADH => NAD + Glycerate  (cytosol)
   Genes: AP027764_1_3298 or AP027764_1_640

4. ATP:(R)-glycerate 2-phosphotransferase, EC 2.7.1.165
   ATP + Glycerate => H+ + ADP + 2-Phospho-D-glycerate  (cytosol)
   Genes: AP027764_1_3294 or AP027764_1_641

5. (R)-Glycerate:NADP+ oxidoreductase, EC 1.1.1.60
   H+ + Tartronate semialdehyde + NADPH => NADP + Glycerate  (cytosol)
   Genes: AP027764_1_3298 or AP027764_1_640

6. Glycolate:(FAD) 2-oxidoreductase, EC 1.1.99.14
   H+ + FAD + Glycolate => Glyoxalate + FADH2  (cytosol)
   Genes: AP027764_1_781 and AP027764_1_782 and AP027764_1_783

Genes: AP027764_1_32, AP027764_1_3300, AP027764_1_3743, AP027764_1_4496, AP027764_1_3298, AP027764_1_640, AP027764_1_3294, AP027764_1_641, AP027764_1_781, AP027764_1_782, AP027764_1_783